Biosynthesis of secondary metabolites - Blattabacterium sp. DPU (part 2 of 2)
KEGG pathway blad01110
Organism: Blattabacterium sp. DPU (Prokaryotes > Bacteria > Bacteroidota > Blattabacterium)
Genes are placed on KEGG's reference pathway by orthology. The organism may not use every step.

## Further reactions
- 2-Methoxy-6-all-trans-polyprenyl-1,4-benzoquinol <=> 5-Methoxy-2-methyl-3-(all-trans-polyprenyl)benzene-1,4-diol. S-Adenosyl-L-methionine + 2-Methoxy-6-all-trans-polyprenyl-1,4-benzoquinol <=> S-Adenosyl-L-homocysteine + 5-Methoxy-2-methyl-3-(all-trans-polyprenyl)benzene-1,4-diol (R09737, EC 2.1.1.201). Catalysed by demethylmenaquinone methyltransferase / 2-methoxy-6-polyprenyl-1,4-benzoquinol methylase: ubiE.
- D-Mannose 6-phosphate <=> D-Mannose 1-phosphate (R01818, EC 5.4.2.8). Catalysed by phosphomannomutase: glmM (G9C01_01090).
- Anthraniloyl-CoA <=> 2-Methylquinolin-4-ol. Anthraniloyl-CoA + 2 Malonyl-CoA <=> 2-Methylquinolin-4-ol + 3 CO2 + 3 CoA (R12049, EC 2.3.1.-). Catalysed by acyl carrier protein: G9C01_00695.
- Indoleglycerol phosphate <=> Indole. Indoleglycerol phosphate <=> Indole + D-Glyceraldehyde 3-phosphate (R02340, EC 4.2.1.20). Catalysed by tryptophan synthase alpha chain: G9C01_02400; tryptophan synthase beta chain: trpB.
- L-Methionine <=> S-Adenosyl-L-methionine. Orthophosphate + Diphosphate + S-Adenosyl-L-methionine <=> ATP + L-Methionine + H2O (R00177, EC 2.5.1.6). Catalysed by S-adenosylmethionine synthetase: G9C01_01995.
- (R)-5-Diphosphomevalonate <=> Isopentenyl diphosphate. ATP + (R)-5-Diphosphomevalonate <=> ADP + Orthophosphate + Isopentenyl diphosphate + CO2 (R01121, EC 4.1.1.33). Catalysed by diphosphomevalonate decarboxylase: G9C01_02055.
- ADP-glucose <=> Amylose. ADP-glucose + Amylose <=> ADP + Amylose (R02421, EC 2.4.1.21). Catalysed by starch synthase: G9C01_01710.
- D-Glucose 1-phosphate <=> dTDP-glucose. dTTP + D-Glucose 1-phosphate <=> Diphosphate + dTDP-glucose (R02328, EC 2.7.7.24). Catalysed by glucose-1-phosphate thymidylyltransferase: G9C01_00210.
- L-Arogenate <=> L-Phenylalanine. L-Arogenate <=> L-Phenylalanine + H2O + CO2 (R00691, EC 4.2.1.51). Catalysed by prephenate dehydratase: G9C01_01975.
- trans,trans-Farnesyl diphosphate <=> di-trans,poly-cis-Undecaprenyl diphosphate. trans,trans-Farnesyl diphosphate + 8 Isopentenyl diphosphate <=> di-trans,poly-cis-Undecaprenyl diphosphate + 8 Diphosphate (R06447, EC 2.5.1.31). Catalysed by undecaprenyl diphosphate synthase: G9C01_00740.
- trans,trans-Farnesyl diphosphate <=> all-trans-Octaprenyl diphosphate. trans,trans-Farnesyl diphosphate + 5 Isopentenyl diphosphate <=> all-trans-Octaprenyl diphosphate + 5 Diphosphate (R09248, EC 2.5.1.90). Catalysed by octaprenyl-diphosphate synthase: G9C01_01785.
- Acyl-carrier protein + Malonyl-CoA <=> Malonyl-[acyl-carrier protein]. Malonyl-CoA + Acyl-carrier protein <=> CoA + Malonyl-[acyl-carrier protein] (R01626, EC 2.3.1.39). Catalysed by [acyl-carrier-protein] S-malonyltransferase: fabD (G9C01_02965).
- Acetyl-CoA <=> Malonyl-CoA. ATP + Acetyl-CoA + HCO3- <=> ADP + Orthophosphate + Malonyl-CoA (R00742, EC 6.4.1.2). Catalysed by acetyl-CoA carboxylase, biotin carboxylase subunit: accC (G9C01_02860); acetyl-CoA carboxylase carboxyl transferase subunit alpha: G9C01_01075; acetyl-CoA carboxylase carboxyl transferase subunit beta: accD (G9C01_02655); acetyl-CoA carboxylase biotin carboxyl carrier protein: accB (G9C01_02855).
- Malonyl-CoA <=> Dodecanoyl-[acyl-carrier protein]. Malonyl-CoA + Acetyl-CoA <=> Dodecanoyl-[acyl-carrier protein] (R11671). Catalysed by 3-oxoacyl-[acyl-carrier protein] reductase: fabG (G9C01_00595); enoyl-[acyl-carrier protein] reductase I: G9C01_02000; [acyl-carrier-protein] S-malonyltransferase: fabD.
- L-Aspartate <=> Oxaloacetate. L-Aspartate + 2-Oxoglutarate <=> Oxaloacetate + L-Glutamate (R00355, EC 2.6.1.1). Catalysed by aspartate aminotransferase: G9C01_02045.
- Oxaloacetate <=> Phosphoenolpyruvate. ATP + Oxaloacetate <=> ADP + Phosphoenolpyruvate + CO2 (R00341, EC 4.1.1.49). Catalysed by phosphoenolpyruvate carboxykinase (ATP): G9C01_00690.
- Pyruvate <=> Acetyl-CoA. Pyruvate + CoA + NAD+ <=> Acetyl-CoA + CO2 + NADH + H+ (R00209, EC 1.2.1.104). Catalysed by pyruvate dehydrogenase E1 component subunit alpha: pdhA (G9C01_00800); pyruvate dehydrogenase E1 component subunit beta: G9C01_02500; dihydrolipoyl dehydrogenase: lpdA; pyruvate dehydrogenase E2 component (dihydrolipoyllysine-residue acetyltransferase): G9C01_00795.
- L-Tyrosine <=> 3-(4-Hydroxyphenyl)pyruvate. L-Tyrosine + 2-Oxoglutarate <=> 3-(4-Hydroxyphenyl)pyruvate + L-Glutamate (R00734, EC 2.6.1.1, 2.6.1.9). Catalysed by aspartate aminotransferase: G9C01_02045; histidinol-phosphate aminotransferase: hisC.
- Dimethylallyl diphosphate <=> tRNA containing 6-isopentenyladenosine. Dimethylallyl diphosphate + tRNA adenine <=> Diphosphate + tRNA containing 6-isopentenyladenosine (R01122, EC 2.5.1.75). Catalysed by tRNA dimethylallyltransferase: miaA (G9C01_01225).
- 2-Oxoglutarate <=> Succinyl-CoA. 2-Oxoglutarate + CoA + NAD+ <=> Succinyl-CoA + CO2 + NADH + H+ (R08549, EC 1.2.1.105). Catalysed by 2-oxoglutarate dehydrogenase E1 component: G9C01_00165; dihydrolipoyl dehydrogenase: lpdA; 2-oxoglutarate dehydrogenase E2 component (dihydrolipoamide succinyltransferase): odhB (G9C01_00160), G9C01_00360.
- N-Acetyl-L-glutamate <=> N-Acetyl-L-glutamate 5-phosphate. ATP + N-Acetyl-L-glutamate <=> ADP + N-Acetyl-L-glutamate 5-phosphate (R02649, EC 2.7.2.8). Catalysed by acetylglutamate kinase: argB (G9C01_01865).
- 3-Phospho-D-glycerate <=> 3-Phospho-D-glyceroyl phosphate. ATP + 3-Phospho-D-glycerate <=> ADP + 3-Phospho-D-glyceroyl phosphate (R01512, EC 2.7.2.3). Catalysed by phosphoglycerate kinase: G9C01_01740.
- 3-Phospho-D-glycerate <=> 3-Phosphonooxypyruvate. 3-Phospho-D-glycerate + NAD+ <=> 3-Phosphonooxypyruvate + NADH + H+ (R01513, EC 1.1.1.95). Catalysed by D-3-phosphoglycerate dehydrogenase / 2-oxoglutarate reductase: G9C01_01685.
- L-Serine <=> Pyruvate. L-Serine <=> Pyruvate + Ammonia (R00220, EC 4.3.1.19). Catalysed by threonine dehydratase: ilvA (G9C01_03040).
- O-Phospho-L-serine <=> 3-Phosphonooxypyruvate. O-Phospho-L-serine + 2-Oxoglutarate <=> 3-Phosphonooxypyruvate + L-Glutamate (R04173, EC 2.6.1.52). Catalysed by phosphoserine aminotransferase: serC (G9C01_02410).
- L-Cystathionine <=> L-Cysteine. L-Cystathionine + H2O <=> L-Cysteine + Ammonia + 2-Oxobutanoate (R01001, EC 4.4.1.1). Catalysed by cystathionine gamma-lyase / homocysteine desulfhydrase: G9C01_00035.
- 2-(2'-Methylthio)ethylmalic acid <=> 3-(2'-Methylthio)ethylmalic acid (R08620, EC 4.2.1.170). Catalysed by 3-isopropylmalate/(R)-2-methylmalate dehydratase large subunit: leuC.
- 2-Oxo-5-methylthiopentanoic acid <=> Homomethionine. 2-Oxo-5-methylthiopentanoic acid + L-Amino acid <=> Homomethionine + 2-Oxo acid (R08622, EC 2.6.1.-). Catalysed by branched-chain amino acid aminotransferase: G9C01_02545.
- L-Homocysteine <=> L-Methionine. 5-Methyltetrahydropteroyltri-L-glutamate + L-Homocysteine <=> Tetrahydropteroyltri-L-glutamate + L-Methionine (R04405, EC 2.1.1.14). Catalysed by 5-methyltetrahydropteroyltriglutamate--homocysteine methyltransferase: metE (G9C01_00875).
- 2-Phospho-D-glycerate <=> Phosphoenolpyruvate. 2-Phospho-D-glycerate <=> Phosphoenolpyruvate + H2O (R00658, EC 4.2.1.11). Catalysed by enolase 1/2/3: eno (G9C01_01625).
- 2-Phospho-D-glycerate <=> 3-Phospho-D-glycerate (R01518, EC 5.4.2.12). Catalysed by 2,3-bisphosphoglycerate-independent phosphoglycerate mutase: G9C01_01460.
- Ammonia <=> L-Glutamine. L-Glutamine + H2O <=> L-Glutamate + Ammonia (R00256, EC 6.3.5.5). Catalysed by carbamoyl-phosphate synthase large subunit: carB; carbamoyl-phosphate synthase small subunit: carA.
- ATP + Glycerol <=> ADP + sn-Glycerol 3-phosphate (R00847, EC 2.7.1.30). Catalysed by glycerol kinase: glpK (G9C01_02565).
- CDP-diacylglycerol <=> Phosphatidylserine. CDP-diacylglycerol + L-Serine <=> CMP + Phosphatidylserine (R01800, EC 2.7.8.8). Catalysed by CDP-diacylglycerol---serine O-phosphatidyltransferase: G9C01_02935.
- Phosphatidylserine <=> Phosphatidylethanolamine. Phosphatidylserine <=> Phosphatidylethanolamine + CO2 (R02055, EC 4.1.1.65). Catalysed by phosphatidylserine decarboxylase: G9C01_01430.
- Phosphatidate <=> CDP-diacylglycerol. CTP + Phosphatidate <=> Diphosphate + CDP-diacylglycerol (R01799, EC 2.7.7.41). Catalysed by phosphatidate cytidylyltransferase: G9C01_01425.
- Phosphatidate <=> 1-Acyl-sn-glycerol 3-phosphate. Phosphatidate + CoA <=> 1-Acyl-sn-glycerol 3-phosphate + Acyl-CoA (R02241, EC 2.3.1.51). Catalysed by 1-acyl-sn-glycerol-3-phosphate acyltransferase: G9C01_02810.
- ADP <=> ATP. ATP + NDP <=> ADP + Nucleoside triphosphate (R00331, EC 2.7.4.6). Catalysed by nucleoside-diphosphate kinase: ndk (G9C01_02535).
- N-Acetyl-L-glutamate 5-semialdehyde <=> N-Acetyl-L-glutamate 5-phosphate. N-Acetyl-L-glutamate 5-semialdehyde + Orthophosphate + NADP+ <=> N-Acetyl-L-glutamate 5-phosphate + NADPH + H+ (R03443, EC 1.2.1.38). Catalysed by N-acetyl-gamma-glutamyl-phosphate reductase: G9C01_01840.
- sn-Glycerol 3-phosphate <=> Glycerone phosphate. sn-Glycerol 3-phosphate + FAD <=> Glycerone phosphate + FADH2 (R00848, EC 1.1.5.3). Catalysed by glycerol-3-phosphate dehydrogenase: G9C01_02560.
- D-Ribulose 5-phosphate <=> D-Xylulose 5-phosphate (R01529, EC 5.1.3.1). Catalysed by ribulose-phosphate 3-epimerase: rpe (G9C01_02005).
- 2-Polyprenyl-6-methoxy-1,4-benzoquinone <=> 2-Polyprenyl-3-methyl-6-methoxy-1,4-benzoquinone. 2-Polyprenyl-6-methoxy-1,4-benzoquinone + S-Adenosyl-L-methionine <=> 2-Polyprenyl-3-methyl-6-methoxy-1,4-benzoquinone + S-Adenosyl-L-homocysteine (R08774). Catalysed by demethylmenaquinone methyltransferase / 2-methoxy-6-polyprenyl-1,4-benzoquinol methylase: ubiE.
- D-Fructose 1,6-bisphosphate <=> Glycerone phosphate + D-Glyceraldehyde 3-phosphate (R01068, EC 4.1.2.13). Catalysed by fructose-bisphosphate aldolase, class II: fbaA (G9C01_02650).
- D-Glyceraldehyde 3-phosphate <=> Glycerone phosphate (R01015, EC 5.3.1.1). Catalysed by triosephosphate isomerase (TIM): G9C01_00825.
- D-Glyceraldehyde 3-phosphate <=> 3-Phospho-D-glyceroyl phosphate. D-Glyceraldehyde 3-phosphate + Orthophosphate + NAD+ <=> 3-Phospho-D-glyceroyl phosphate + NADH + H+ (R01061, EC 1.2.1.12). Catalysed by glyceraldehyde 3-phosphate dehydrogenase (phosphorylating): gap (G9C01_00525).
- D-Glyceraldehyde 3-phosphate + D-Fructose 6-phosphate <=> D-Erythrose 4-phosphate + D-Xylulose 5-phosphate. D-Fructose 6-phosphate + D-Glyceraldehyde 3-phosphate <=> D-Erythrose 4-phosphate + D-Xylulose 5-phosphate (R01067, EC 2.2.1.1). Catalysed by transketolase: G9C01_02280, G9C01_02285.
- D-Glyceraldehyde 3-phosphate + Sedoheptulose 7-phosphate <=> D-Xylulose 5-phosphate + D-Ribose 5-phosphate. Sedoheptulose 7-phosphate + D-Glyceraldehyde 3-phosphate <=> D-Ribose 5-phosphate + D-Xylulose 5-phosphate (R01641, EC 2.2.1.1). Catalysed by transketolase: G9C01_02280, G9C01_02285.
- D-Ribose 5-phosphate <=> 5-Phospho-alpha-D-ribose 1-diphosphate. ATP + D-Ribose 5-phosphate <=> AMP + 5-Phospho-alpha-D-ribose 1-diphosphate (R01049, EC 2.7.6.1). Catalysed by ribose-phosphate pyrophosphokinase: G9C01_02755.
- D-Ribose 5-phosphate <=> D-Ribulose 5-phosphate (R01056, EC 5.3.1.6). Catalysed by ribose 5-phosphate isomerase B: G9C01_01745.
- D-Glyceraldehyde 3-phosphate + Sedoheptulose 7-phosphate <=> D-Erythrose 4-phosphate + D-Fructose 6-phosphate. Sedoheptulose 7-phosphate + D-Glyceraldehyde 3-phosphate <=> D-Erythrose 4-phosphate + D-Fructose 6-phosphate (R08575, EC 2.2.1.2). Catalysed by transaldolase: fsa (G9C01_01370).
- D-Fructose 6-phosphate <=> D-Fructose 1,6-bisphosphate. D-Fructose 1,6-bisphosphate + H2O <=> D-Fructose 6-phosphate + Orthophosphate (R00762, EC 3.1.3.11). Catalysed by fructose-1,6-bisphosphatase I: fbp (G9C01_02815).
- 2-Oxoadipate <=> Glutaryl-CoA. 2-Oxoadipate + CoA + NAD+ <=> Glutaryl-CoA + CO2 + NADH + H+ (R01933, EC 1.2.1.-). Catalysed by dihydrolipoyl dehydrogenase: lpdA; 2-oxoglutarate dehydrogenase E2 component (dihydrolipoamide succinyltransferase): odhB, G9C01_00360.
- Indole <=> L-Tryptophan. L-Serine + Indole <=> L-Tryptophan + H2O (R00674, EC 4.2.1.20). Catalysed by tryptophan synthase alpha chain: G9C01_02400; tryptophan synthase beta chain: trpB.
- L-Arginine <=> Agmatine. L-Arginine <=> Agmatine + CO2 (R00566, EC 4.1.1.19). Catalysed by arginine decarboxylase: G9C01_00610.
- N1-(3-Aminopropyl)agmatine <=> Spermidine. N1-(3-Aminopropyl)agmatine + H2O <=> Spermidine + Urea (R10347, EC 3.5.3.24). Catalysed by N1-aminopropylagmatine ureohydrolase: speB (G9C01_00605).
- Prephenate <=> 3-(4-Hydroxyphenyl)pyruvate. Prephenate + NAD+ <=> 3-(4-Hydroxyphenyl)pyruvate + CO2 + NADH + H+ (R01728, EC 1.3.1.12). Catalysed by prephenate dehydrogenase: G9C01_01985.
- Isocitrate <=> Oxalosuccinate. Isocitrate + NADP+ <=> Oxalosuccinate + NADPH + H+ (R01899, EC 1.1.1.42). Catalysed by isocitrate dehydrogenase: G9C01_01665.
- Oxalosuccinate <=> 2-Oxoglutarate. Oxalosuccinate <=> 2-Oxoglutarate + CO2 (R00268, EC 1.1.1.42). Catalysed by isocitrate dehydrogenase: G9C01_01665.
- (S)-Malate <=> Fumarate. (S)-Malate <=> Fumarate + H2O (R01082, EC 4.2.1.2). Catalysed by fumarate hydratase, class II: fumC (G9C01_02955).
- Succinate <=> Succinyl-CoA. ATP + Succinate + CoA <=> ADP + Orthophosphate + Succinyl-CoA (R00405, EC 6.2.1.5). Catalysed by succinyl-CoA synthetase alpha subunit: sucD (G9C01_00505); succinyl-CoA synthetase beta subunit: sucC (G9C01_00140).
- Succinate <=> Fumarate. Quinone + Succinate <=> Hydroquinone + Fumarate (R02164, EC 1.3.5.1). Catalysed by succinate dehydrogenase flavoprotein subunit: G9C01_01065; succinate dehydrogenase iron-sulfur subunit: G9C01_01070; succinate dehydrogenase cytochrome b subunit: G9C01_01060.
- L-Threonine <=> 2-Oxobutanoate. L-Threonine <=> 2-Oxobutanoate + Ammonia (R00996, EC 4.3.1.19). Catalysed by threonine dehydratase: ilvA.
- Aminofructose 6-phosphate <=> Iminoerythrose 4-phosphate. Aminofructose 6-phosphate + D-Ribose 5-phosphate <=> Iminoerythrose 4-phosphate + Sedoheptulose 7-phosphate (R06590, EC 2.2.1.1). Catalysed by transketolase: G9C01_02280, G9C01_02285.
- AMP <=> ADP. ATP + AMP <=> 2 ADP (R00127, EC 2.7.4.3). Catalysed by adenylate kinase: G9C01_01380.
- IMP <=> 1-(5'-Phosphoribosyl)-5-formamido-4-imidazolecarboxamide. IMP + H2O <=> 1-(5'-Phosphoribosyl)-5-formamido-4-imidazolecarboxamide (R01127, EC 3.5.4.10). Catalysed by phosphoribosylaminoimidazolecarboxamide formyltransferase / IMP cyclohydrolase: purH (G9C01_02670).
- IMP <=> Xanthosine 5'-phosphate. IMP + NAD+ + H2O <=> Xanthosine 5'-phosphate + NADH + H+ (R01130, EC 1.1.1.205). Catalysed by IMP dehydrogenase: guaB (G9C01_01105).
- Xanthosine 5'-phosphate <=> Xanthosine. Xanthosine 5'-phosphate + H2O <=> Xanthosine + Orthophosphate (R02719, EC 3.1.3.5). Catalysed by 5'/3'-nucleotidase: surE (G9C01_02720).
- Xanthosine <=> Xanthine. Xanthosine + Orthophosphate <=> Xanthine + alpha-D-Ribose 1-phosphate (R02297, EC 2.4.2.1). Catalysed by purine-nucleoside phosphorylase: G9C01_02150.
- N-Acetylornithine <=> L-Ornithine. N-Acetylornithine + H2O <=> Acetate + L-Ornithine (R00669, EC 3.5.1.16). Catalysed by acetylornithine deacetylase: G9C01_01870.
- 5-Phosphoribosylamine <=> 5-Phospho-alpha-D-ribose 1-diphosphate. 5-Phosphoribosylamine + Diphosphate + L-Glutamate <=> L-Glutamine + 5-Phospho-alpha-D-ribose 1-diphosphate + H2O (R01072, EC 2.4.2.14). Catalysed by amidophosphoribosyltransferase: G9C01_02685.
- L-Leucine <=> 4-Methyl-2-oxopentanoate. L-Leucine + 2-Oxoglutarate <=> 4-Methyl-2-oxopentanoate + L-Glutamate (R01090, EC 2.6.1.42). Catalysed by branched-chain amino acid aminotransferase: G9C01_02545.
- N-Acetylornithine <=> N-Acetyl-L-glutamate 5-semialdehyde. N-Acetylornithine + 2-Oxoglutarate <=> N-Acetyl-L-glutamate 5-semialdehyde + L-Glutamate (R02283, EC 2.6.1.11). Catalysed by acetylornithine/N-succinyldiaminopimelate aminotransferase: G9C01_00295, G9C01_01845.
- 5-Phosphoribosylamine <=> 5'-Phosphoribosylglycinamide. ATP + 5-Phosphoribosylamine + Glycine <=> ADP + Orthophosphate + 5'-Phosphoribosylglycinamide (R04144, EC 6.3.4.13). Catalysed by phosphoribosylamine---glycine ligase: purD (G9C01_02665).
- 5'-Phosphoribosylglycinamide <=> 5'-Phosphoribosyl-N-formylglycinamide. 10-Formyltetrahydrofolate + 5'-Phosphoribosylglycinamide <=> Tetrahydrofolate + 5'-Phosphoribosyl-N-formylglycinamide (R04325, EC 2.1.2.2). Catalysed by phosphoribosylglycinamide formyltransferase 1: G9C01_02675.
- 5'-Phosphoribosyl-N-formylglycinamide <=> 2-(Formamido)-N1-(5'-phosphoribosyl)acetamidine. ATP + 5'-Phosphoribosyl-N-formylglycinamide + L-Glutamine + H2O <=> ADP + Orthophosphate + 2-(Formamido)-N1-(5'-phosphoribosyl)acetamidine + L-Glutamate (R04463, EC 6.3.5.3). Catalysed by phosphoribosylformylglycinamidine synthase: G9C01_02700.
- 2-(Formamido)-N1-(5'-phosphoribosyl)acetamidine <=> Aminoimidazole ribotide. ATP + 2-(Formamido)-N1-(5'-phosphoribosyl)acetamidine <=> ADP + Orthophosphate + Aminoimidazole ribotide (R04208, EC 6.3.3.1). Catalysed by phosphoribosylformylglycinamidine cyclo-ligase: G9C01_02680.
- 5-Carboxyamino-1-(5-phospho-D-ribosyl)imidazole <=> 1-(5-Phospho-D-ribosyl)-5-amino-4-imidazolecarboxylate (R07405, EC 5.4.99.18). Catalysed by 5-(carboxyamino)imidazole ribonucleotide mutase: purE (G9C01_02695).
- 1-(5-Phospho-D-ribosyl)-5-amino-4-imidazolecarboxylate <=> 1-(5'-Phosphoribosyl)-5-amino-4-(N-succinocarboxamide)-imidazole. ATP + 1-(5-Phospho-D-ribosyl)-5-amino-4-imidazolecarboxylate + L-Aspartate <=> ADP + Orthophosphate + 1-(5'-Phosphoribosyl)-5-amino-4-(N-succinocarboxamide)-imidazole (R04591, EC 6.3.2.6). Catalysed by phosphoribosylaminoimidazole-succinocarboxamide synthase: G9C01_02690.
- 1-(5'-Phosphoribosyl)-5-amino-4-(N-succinocarboxamide)-imidazole <=> 1-(5'-Phosphoribosyl)-5-amino-4-imidazolecarboxamide. 1-(5'-Phosphoribosyl)-5-amino-4-(N-succinocarboxamide)-imidazole <=> Fumarate + 1-(5'-Phosphoribosyl)-5-amino-4-imidazolecarboxamide (R04559, EC 4.3.2.2). Catalysed by adenylosuccinate lyase: G9C01_02705.
- 1-(5'-Phosphoribosyl)-5-amino-4-imidazolecarboxamide <=> 1-(5'-Phosphoribosyl)-5-formamido-4-imidazolecarboxamide. 10-Formyltetrahydrofolate + 1-(5'-Phosphoribosyl)-5-amino-4-imidazolecarboxamide <=> Tetrahydrofolate + 1-(5'-Phosphoribosyl)-5-formamido-4-imidazolecarboxamide (R04560, EC 2.1.2.3). Catalysed by phosphoribosylaminoimidazolecarboxamide formyltransferase / IMP cyclohydrolase: purH.
- 2-Octaprenyl-6-methoxy-1,4-benzoquinone <=> 2-Octaprenyl-3-methyl-6-methoxy-1,4-benzoquinone. 2-Octaprenyl-6-methoxy-1,4-benzoquinone + S-Adenosyl-L-methionine <=> 2-Octaprenyl-3-methyl-6-methoxy-1,4-benzoquinone + S-Adenosyl-L-homocysteine (R04990). Catalysed by demethylmenaquinone methyltransferase / 2-methoxy-6-polyprenyl-1,4-benzoquinol methylase: ubiE.
- Enzyme N6-(dihydrolipoyl)lysine + NAD+ <=> Enzyme N6-(lipoyl)lysine + NADH + H+ (R07618, EC 1.8.1.4). Catalysed by dihydrolipoyl dehydrogenase: lpdA.

## Modules complete in this genome
- Lysine biosynthesis, DAP aminotransferase pathway, aspartate => lysine (M00527)
- Cysteine biosynthesis, serine => cysteine (M00021)
- Tryptophan biosynthesis, chorismate => tryptophan (M00023)
- Histidine biosynthesis, PRPP => histidine (M00026)
- Threonine biosynthesis, aspartate => homoserine => threonine (M00018)
- Leucine biosynthesis, 2-oxoisovalerate => 2-oxoisocaproate (M00432)
